Fatty acid degradation in Saccharomyces cerevisiae S288C
Subsystem of RBA model of TFA model of The Consensus Genome-Scale Metabolic Model of Yeast (SchubertP/DeleteriousGenes), a genome-scale metabolic model of Saccharomyces cerevisiae S288C. It holds 84 reactions and 6 genes.

reaction | equation | compartment | EC | gene rule | PMID
ACOAO9p: acyl-CoA oxidase (hexacosanoyl-CoA) | hexacosanoyl-CoA [peroxisome] + oxygen [peroxisome] => hydrogen peroxide [peroxisome] + trans-hexacos-2-enoyl-CoA [peroxisome] + flux forward coupling for R_ACOAO9p [cytoplasm] + fwd efficiency ACOAO9p_enzyme [cytoplasm] | several | 1.3.3.6 | POX1 [YGL205W] | -
r_2253: 2-enoyl-CoA hydratase (3-hydroxyhexacosanoyl-CoA) | H2O [peroxisome] + trans-hexacos-2-enoyl-CoA [peroxisome] => (S)-3-hydroxyhexacosanoyl-CoA [peroxisome] + fwd efficiency r_2253_enzyme [cytoplasm] | several | 1.1.1.n12, 4.2.1.119 | FOX2 [YKR009C] | 12697341
r_2270: 3-hydroxyacyl-CoA dehydrogenase (3-oxohexacosanoyl-CoA) | (S)-3-hydroxyhexacosanoyl-CoA [peroxisome] + NAD [peroxisome] => 3-oxohexacosanoyl-CoA [peroxisome] + H+ [peroxisome] + NADH [peroxisome] + fwd efficiency r_2270_enzyme [cytoplasm] | several | 1.1.1.n12, 4.2.1.119 | FOX2 [YKR009C] | 12697341
ACACT9p: acetyl-CoA C-acyltransferase (tetracosanoyl-CoA) | 3-oxohexacosanoyl-CoA [peroxisome] + CoA [peroxisome] => acetyl-CoA [peroxisome] + tetracosanoyl-CoA [peroxisome] + fwd efficiency ACACT9p_enzyme [cytoplasm] | several | 2.3.1.16 | POT1 [YIL160C] | -
HMR_3062: acyl-CoA oxidase (tetracosanoyl-CoA) | oxygen [peroxisome] + tetracosanoyl-CoA [peroxisome] => hydrogen peroxide [peroxisome] + trans-tetracos-2-enoyl-CoA [peroxisome] + fwd efficiency HMR_3062_enzyme [cytoplasm] | several | 1.3.3.6 | POX1 [YGL205W] | 12697341
r_2259: 2-enoyl-CoA hydratase (3-hydroxytetracosanoyl-CoA) | H2O [peroxisome] + trans-tetracos-2-enoyl-CoA [peroxisome] => (R)-3-hydroxytetracosanoyl-CoA [peroxisome] + fwd efficiency r_2259_enzyme [cytoplasm] | several | 1.1.1.n12, 4.2.1.119 | FOX2 [YKR009C] | 12697341
r_2276: 3-hydroxyacyl-CoA dehydrogenase (3-oxotetracosanoyl-CoA) | NAD [peroxisome] + (R)-3-hydroxytetracosanoyl-CoA [peroxisome] => H+ [peroxisome] + NADH [peroxisome] + 3-oxotetracosanoyl-CoA [peroxisome] + fwd efficiency r_2276_enzyme [cytoplasm] | several | 1.1.1.n12, 4.2.1.119 | FOX2 [YKR009C] | 12697341
HMR_3065: acetyl-CoA C-acyltransferase (docosanoyl-CoA) | CoA [peroxisome] + 3-oxotetracosanoyl-CoA [peroxisome] => acetyl-CoA [peroxisome] + docosanoyl-CoA [peroxisome] + fwd efficiency HMR_3065_enzyme [cytoplasm] | several | 2.3.1.16 | POT1 [YIL160C] | 12697341
r_2240: acyl-CoA oxidase (docosanoyl-CoA) | oxygen [peroxisome] + docosanoyl-CoA [peroxisome] => hydrogen peroxide [peroxisome] + trans-docos-2-enoyl-CoA [peroxisome] + fwd efficiency r_2240_enzyme [cytoplasm] | several | 1.3.3.6 | POX1 [YGL205W] | 12697341
r_2258: 2-enoyl-CoA hydratase (3-hydroxydocosanoyl-CoA) | H2O [peroxisome] + trans-docos-2-enoyl-CoA [peroxisome] => (R)-3-hydroxydocosanoyl-CoA [peroxisome] + fwd efficiency r_2258_enzyme [cytoplasm] | several | 1.1.1.n12, 4.2.1.119 | FOX2 [YKR009C] | 12697341
r_2275: 3-hydroxyacyl-CoA dehydrogenase (3-oxodocosanoyl-CoA) | NAD [peroxisome] + (R)-3-hydroxydocosanoyl-CoA [peroxisome] => H+ [peroxisome] + NADH [peroxisome] + 3-oxodocosanoyl-CoA [peroxisome] + fwd efficiency r_2275_enzyme [cytoplasm] | several | 1.1.1.n12, 4.2.1.119 | FOX2 [YKR009C] | 12697341
HMR_3069: acetyl-CoA C-acyltransferase (icosanoyl-CoA) | CoA [peroxisome] + 3-oxodocosanoyl-CoA [peroxisome] => acetyl-CoA [peroxisome] + icosanoyl-CoA [peroxisome] + fwd efficiency HMR_3069_enzyme [cytoplasm] | several | 2.3.1.16 | POT1 [YIL160C] | 12697341
r_2239: acyl-CoA oxidase (icosanoyl-CoA) | oxygen [peroxisome] + icosanoyl-CoA [peroxisome] => hydrogen peroxide [peroxisome] + trans-icos-2-enoyl-CoA [peroxisome] + fwd efficiency r_2239_enzyme [cytoplasm] | several | 1.3.3.6 | POX1 [YGL205W] | 12697341
r_2257: 2-enoyl-CoA hydratase (3-hydroxyicosanoyl-CoA) | H2O [peroxisome] + trans-icos-2-enoyl-CoA [peroxisome] => (R)-3-hydroxyicosanoyl-CoA [peroxisome] + fwd efficiency r_2257_enzyme [cytoplasm] | several | 1.1.1.n12, 4.2.1.119 | FOX2 [YKR009C] | 12697341
r_2274: 3-hydroxyacyl-CoA dehydrogenase (3-oxoicosanoyl-CoA) | NAD [peroxisome] + (R)-3-hydroxyicosanoyl-CoA [peroxisome] => H+ [peroxisome] + NADH [peroxisome] + 3-oxoicosanoyl-CoA [peroxisome] + fwd efficiency r_2274_enzyme [cytoplasm] | several | 1.1.1.n12, 4.2.1.119 | FOX2 [YKR009C] | 12697341
HMR_3073: acetyl-CoA C-acyltransferase (stearoyl-CoA) | CoA [peroxisome] + 3-oxoicosanoyl-CoA [peroxisome] => acetyl-CoA [peroxisome] + stearoyl-CoA [peroxisome] + fwd efficiency HMR_3073_enzyme [cytoplasm] | several | 2.3.1.16 | POT1 [YIL160C] | 12697341
ACOAO8p: acyl-CoA oxidase (octadecanoyl-CoA) | oxygen [peroxisome] + stearoyl-CoA [peroxisome] => hydrogen peroxide [peroxisome] + trans-octadec-2-enoyl-CoA [peroxisome] + flux forward coupling for R_ACOAO8p [cytoplasm] + fwd efficiency ACOAO8p_enzyme [cytoplasm] | several | 1.3.3.6 | POX1 [YGL205W] | -
HMR_3075: 2-enoyl-CoA hydratase (3-hydroxyoctadecanoyl-CoA) | H2O [peroxisome] + trans-octadec-2-enoyl-CoA [peroxisome] => 3-hydroxyoctadecanoyl-CoA [peroxisome] + flux forward coupling for R_HMR_3075 [cytoplasm] + fwd efficiency HMR_3075_enzyme [cytoplasm] | several | 1.1.1.n12, 4.2.1.119 | FOX2 [YKR009C] | 12697341
HMR_3076: 3-hydroxyacyl-CoA dehydrogenase (3-oxooctadecanoyl-CoA) | 3-hydroxyoctadecanoyl-CoA [peroxisome] + NAD [peroxisome] => 3-oxooctadecanoyl-CoA [peroxisome] + H+ [peroxisome] + NADH [peroxisome] + flux forward coupling for R_HMR_3076 [cytoplasm] + fwd efficiency HMR_3076_enzyme [cytoplasm] | several | 1.1.1.n12, 4.2.1.119 | FOX2 [YKR009C] | 12697341
ACACT8p: acetyl-CoA C-acyltransferase (palmitoyl-CoA) | 3-oxooctadecanoyl-CoA [peroxisome] + CoA [peroxisome] => acetyl-CoA [peroxisome] + palmitoyl-CoA [peroxisome] + flux forward coupling for R_ACACT8p [cytoplasm] + fwd efficiency ACACT8p_enzyme [cytoplasm] | several | 2.3.1.16 | POT1 [YIL160C] | -
ACOAO7p: acyl-CoA oxidase (hexadecanoyl-CoA) | oxygen [peroxisome] + palmitoyl-CoA [peroxisome] => hexadec-2-enoyl-CoA [peroxisome] + hydrogen peroxide [peroxisome] + fwd efficiency ACOAO7p_enzyme [cytoplasm] | several | 1.3.3.6 | POX1 [YGL205W] | -
ECOAH7p: 2-enoyl-CoA hydratase (3-hydroxyhexadecanoyl-CoA) | H2O [peroxisome] + hexadec-2-enoyl-CoA [peroxisome] => (S)-3-hydroxypalmitoyl-CoA [peroxisome] + fwd efficiency ECOAH7p_enzyme [cytoplasm] | several | 1.1.1.n12, 4.2.1.119 | FOX2 [YKR009C] | 12697341
HACD7p: 3-hydroxyacyl-CoA dehydrogenase (3-oxohexadecanoyl-CoA) | (S)-3-hydroxypalmitoyl-CoA [peroxisome] + NAD [peroxisome] => 3-oxopalmitoyl-CoA [peroxisome] + H+ [peroxisome] + NADH [peroxisome] + fwd efficiency HACD7p_enzyme [cytoplasm] | several | 1.1.1.n12, 4.2.1.119 | FOX2 [YKR009C] | 12697341
ACACT7p: acetyl-CoA C-acyltransferase (myristoyl-CoA) | 3-oxopalmitoyl-CoA [peroxisome] + CoA [peroxisome] => acetyl-CoA [peroxisome] + myristoyl-CoA [peroxisome] + flux forward coupling for R_ACACT7p [cytoplasm] + fwd efficiency ACACT7p_enzyme [cytoplasm] | several | 2.3.1.16 | POT1 [YIL160C] | -
ACOAO6p: acyl-CoA oxidase (tetradecanoyl-CoA) | myristoyl-CoA [peroxisome] + oxygen [peroxisome] => hydrogen peroxide [peroxisome] + trans-tetradec-2-enoyl-CoA [peroxisome] + flux forward coupling for R_ACOAO6p [cytoplasm] + fwd efficiency ACOAO6p_enzyme [cytoplasm] | several | 1.3.3.6 | POX1 [YGL205W] | -
ECOAH6p: 2-enoyl-CoA hydratase (3-hydroxytetradecanoyl-CoA) | H2O [peroxisome] + trans-tetradec-2-enoyl-CoA [peroxisome] => (S)-3-hydroxytetradecanoyl-CoA [peroxisome] + flux forward coupling for R_ECOAH6p [cytoplasm] + fwd efficiency ECOAH6p_enzyme [cytoplasm] | several | 1.1.1.n12, 4.2.1.119 | FOX2 [YKR009C] | 12697341
HACD6p: 3-hydroxyacyl-CoA dehydrogenase (3-oxotetradecanoyl-CoA) | (S)-3-hydroxytetradecanoyl-CoA [peroxisome] + NAD [peroxisome] => 3-oxotetradecanoyl-CoA [peroxisome] + H+ [peroxisome] + NADH [peroxisome] + flux forward coupling for R_HACD6p [cytoplasm] + fwd efficiency HACD6p_enzyme [cytoplasm] | several | 1.1.1.n12, 4.2.1.119 | FOX2 [YKR009C] | -
ACACT6p: acetyl-CoA C-acyltransferase (lauroyl-CoA) | 3-oxotetradecanoyl-CoA [peroxisome] + CoA [peroxisome] => acetyl-CoA [peroxisome] + lauroyl-CoA [peroxisome] + flux forward coupling for R_ACACT6p [cytoplasm] + fwd efficiency ACACT6p_enzyme [cytoplasm] | several | 2.3.1.16 | POT1 [YIL160C] | -
ACOAO5p: acyl-CoA oxidase (dodecanoyl-CoA) | lauroyl-CoA [peroxisome] + oxygen [peroxisome] => hydrogen peroxide [peroxisome] + trans-dodec-2-enoyl-CoA [peroxisome] + flux forward coupling for R_ACOAO5p [cytoplasm] + fwd efficiency ACOAO5p_enzyme [cytoplasm] | several | 1.3.3.6 | POX1 [YGL205W] | -
ECOAH5p: 2-enoyl-CoA hydratase (3-hydroxydodecanoyl-CoA) | H2O [peroxisome] + trans-dodec-2-enoyl-CoA [peroxisome] => (R)-3-hydroxylauroyl-CoA [peroxisome] + fwd efficiency ECOAH5p_enzyme [cytoplasm] | several | 1.1.1.n12, 4.2.1.119 | FOX2 [YKR009C] | 12697341
HACD5p: 3-hydroxyacyl-CoA dehydrogenase (3-oxododecanoyl-CoA) | (R)-3-hydroxylauroyl-CoA [peroxisome] + NAD [peroxisome] => 3-oxolauroyl-CoA [peroxisome] + H+ [peroxisome] + NADH [peroxisome] + fwd efficiency HACD5p_enzyme [cytoplasm] | several | 1.1.1.n12, 4.2.1.119 | FOX2 [YKR009C] | 12697341
r_0107: acetyl-CoA C-acyltransferase (decanoyl-CoA) | 3-oxolauroyl-CoA [peroxisome] + CoA [peroxisome] => acetyl-CoA [peroxisome] + decanoyl-CoA [peroxisome] + fwd efficiency r_0107_enzyme [cytoplasm] | several | 2.3.1.16 | POT1 [YIL160C] | -
r_0120: acyl-CoA oxidase (decanoyl-CoA) | decanoyl-CoA [peroxisome] + oxygen [peroxisome] => hydrogen peroxide [peroxisome] + trans-dec-2-enoyl-CoA [peroxisome] + flux forward coupling for R_r_0120 [cytoplasm] + fwd efficiency r_0120_enzyme [cytoplasm] | several | 1.3.3.6 | POX1 [YGL205W] | -
ECOAH4p: 2-enoyl-CoA hydratase (3-hydroxydecanoyl-CoA) | H2O [peroxisome] + trans-dec-2-enoyl-CoA [peroxisome] => (R)-3-hydroxydecanoyl-CoA [peroxisome] + fwd efficiency ECOAH4p_enzyme [cytoplasm] | several | 1.1.1.n12, 4.2.1.119 | FOX2 [YKR009C] | 12697341
HACD4p: 3-hydroxyacyl-CoA dehydrogenase (3-oxodecanoyl-CoA) | (R)-3-hydroxydecanoyl-CoA [peroxisome] + NAD [peroxisome] => 3-oxodecanoyl-CoA [peroxisome] + H+ [peroxisome] + NADH [peroxisome] + fwd efficiency HACD4p_enzyme [cytoplasm] | several | 1.1.1.n12, 4.2.1.119 | FOX2 [YKR009C] | 12697341
ACACT4p: acetyl-CoA C-acyltransferase (octanoyl-CoA) | 3-oxodecanoyl-CoA [peroxisome] + CoA [peroxisome] => acetyl-CoA [peroxisome] + octanoyl-CoA [peroxisome] + flux forward coupling for R_ACACT4p [cytoplasm] + fwd efficiency ACACT4p_enzyme [cytoplasm] | several | 2.3.1.16 | POT1 [YIL160C] | -
r_2238: acyl-CoA oxidase (octanoyl-CoA) | octanoyl-CoA [peroxisome] + oxygen [peroxisome] => hydrogen peroxide [peroxisome] + trans-oct-2-enoyl-CoA [peroxisome] + flux forward coupling for R_r_2238 [cytoplasm] + fwd efficiency r_2238_enzyme [cytoplasm] | several | 1.3.3.6 | POX1 [YGL205W] | 12697341
r_2256: 2-enoyl-CoA hydratase (3-hydroxyoctanoyl-CoA) | H2O [peroxisome] + trans-oct-2-enoyl-CoA [peroxisome] => (R)-3-hydroxyoctanoyl-CoA [peroxisome] + fwd efficiency r_2256_enzyme [cytoplasm] | several | 1.1.1.n12, 4.2.1.119 | FOX2 [YKR009C] | 12697341
r_2273: 3-hydroxyacyl-CoA dehydrogenase (3-oxooctanoyl-CoA) | NAD [peroxisome] + (R)-3-hydroxyoctanoyl-CoA [peroxisome] => H+ [peroxisome] + NADH [peroxisome] + 3-oxooctanoyl-CoA [peroxisome] + fwd efficiency r_2273_enzyme [cytoplasm] | several | 1.1.1.n12, 4.2.1.119 | FOX2 [YKR009C] | 12697341
ACACT3: acetyl-CoA C-acyltransferase (hexanoyl-CoA) | CoA [peroxisome] + 3-oxooctanoyl-CoA [peroxisome] => acetyl-CoA [peroxisome] + hexanoyl-CoA [peroxisome] + flux forward coupling for R_ACACT3 [cytoplasm] + fwd efficiency ACACT3_enzyme [cytoplasm] | several | 2.3.1.16 | POT1 [YIL160C] | 12697341
HMR_3098: acyl-CoA oxidase (hexanoyl-CoA) | oxygen [peroxisome] + hexanoyl-CoA [peroxisome] => hydrogen peroxide [peroxisome] + trans-hex-2-enoyl-CoA [peroxisome] + flux forward coupling for R_HMR_3098 [cytoplasm] + fwd efficiency HMR_3098_enzyme [cytoplasm] | several | 1.3.3.6 | POX1 [YGL205W] | 12697341
r_2255: 2-enoyl-CoA hydratase (3-hydroxyhexanoyl-CoA) | H2O [peroxisome] + trans-hex-2-enoyl-CoA [peroxisome] => (R)-3-hydroxyhexanoyl-CoA [peroxisome] + fwd efficiency r_2255_enzyme [cytoplasm] | several | 1.1.1.n12, 4.2.1.119 | FOX2 [YKR009C] | 12697341
r_2272: 3-hydroxyacyl-CoA dehydrogenase (3-oxohexanoyl-CoA) | NAD [peroxisome] + (R)-3-hydroxyhexanoyl-CoA [peroxisome] => H+ [peroxisome] + NADH [peroxisome] + 3-oxohexanoyl-CoA [peroxisome] + fwd efficiency r_2272_enzyme [cytoplasm] | several | 1.1.1.n12, 4.2.1.119 | FOX2 [YKR009C] | 12697341
ACACT2: acetyl-CoA C-acyltransferase (butanoyl-CoA) | CoA [peroxisome] + 3-oxohexanoyl-CoA [peroxisome] => acetyl-CoA [peroxisome] + 4 H+ [peroxisome] + butanoyl-CoA [peroxisome] + fwd efficiency ACACT2_enzyme [cytoplasm] | several | 2.3.1.16 | POT1 [YIL160C] | 12697341
HMR_3102: acyl-CoA oxidase (butanoyl-CoA) | oxygen [peroxisome] + butanoyl-CoA [peroxisome] => hydrogen peroxide [peroxisome] + trans-but-2-enoyl-CoA [peroxisome] + flux forward coupling for R_HMR_3102 [cytoplasm] + fwd efficiency HMR_3102_enzyme [cytoplasm] | several | 1.3.3.6 | POX1 [YGL205W] | 12697341
r_2254: 2-enoyl-CoA hydratase (3-hydroxybutanoyl-CoA) | H2O [peroxisome] + trans-but-2-enoyl-CoA [peroxisome] => (R)-3-hydroxybutanoyl-CoA [peroxisome] + flux forward coupling for R_r_2254 [cytoplasm] + fwd efficiency r_2254_enzyme [cytoplasm] | several | 1.1.1.n12, 4.2.1.119 | FOX2 [YKR009C] | 12697341
r_2271: 3-hydroxyacyl-CoA dehydrogenase (3-oxobutanoyl-CoA) | NAD [peroxisome] + (R)-3-hydroxybutanoyl-CoA [peroxisome] => H+ [peroxisome] + NADH [peroxisome] + acetoacetyl-CoA [peroxisome] + flux forward coupling for R_r_2271 [cytoplasm] + fwd efficiency r_2271_enzyme [cytoplasm] | several | 1.1.1.n12, 4.2.1.119 | FOX2 [YKR009C] | 12697341
ACACT1x: acetyl-CoA C-acyltransferase (acetyl-CoA) | CoA [peroxisome] + acetoacetyl-CoA [peroxisome] => 2 acetyl-CoA [peroxisome] + flux forward coupling for R_ACACT1x [cytoplasm] + fwd efficiency ACACT1x_enzyme [cytoplasm] | several | 2.3.1.16 | POT1 [YIL160C] | 12697341
FAOXC121x: delta3,delta2-enoyl-CoA isomerase (trans-dodec-3-enoyl-CoA) | trans-dodec-3-enoyl-CoA [peroxisome] => trans-dodec-2-enoyl-CoA [peroxisome] + fwd efficiency FAOXC121x_enzyme [cytoplasm] | several | 5.3.3.8 | ECI1 [YLR284C] | 12697341
r_2242: acyl-CoA oxidase (palmitoleoyl-CoA) | 4 H+ [peroxisome] + oxygen [peroxisome] + palmitoleoyl-CoA(4-) [peroxisome] => hydrogen peroxide [peroxisome] + trans-2,cis-9-hexadecadienoyl-CoA [peroxisome] + fwd efficiency r_2242_enzyme [cytoplasm] | several | 1.3.3.6 | POX1 [YGL205W] | 12697341
r_2260: 2-enoyl-CoA hydratase (3-hydroxy-cis-hexadec-9-enoyl-CoA) | H2O [peroxisome] + trans-2,cis-9-hexadecadienoyl-CoA [peroxisome] => (R)-3-hydroxy-cis-hexadec-9-enoyl-CoA [peroxisome] + fwd efficiency r_2260_enzyme [cytoplasm] | several | 1.1.1.n12, 4.2.1.119 | FOX2 [YKR009C] | 12697341
r_2277: 3-hydroxyacyl-CoA dehydrogenase (3-oxo-cis-hexadec-9-enoyl-CoA) | NAD [peroxisome] + (R)-3-hydroxy-cis-hexadec-9-enoyl-CoA [peroxisome] => H+ [peroxisome] + NADH [peroxisome] + 3-oxo-cis-hexadec-9-enoyl-CoA [peroxisome] + fwd efficiency r_2277_enzyme [cytoplasm] | several | 1.1.1.n12, 4.2.1.119 | FOX2 [YKR009C] | 12697341
r_2289: acetyl-CoA C-acyltransferase (cis-tetradec-7-enoyl-CoA) | CoA [peroxisome] + 3-oxo-cis-hexadec-9-enoyl-CoA [peroxisome] => acetyl-CoA [peroxisome] + cis-tetradec-7-enoyl-CoA [peroxisome] + fwd efficiency r_2289_enzyme [cytoplasm] | several | 2.3.1.16 | POT1 [YIL160C] | 12697341
r_2243: acyl-CoA oxidase (cis-tetradec-7-enoyl-CoA) | oxygen [peroxisome] + cis-tetradec-7-enoyl-CoA [peroxisome] => hydrogen peroxide [peroxisome] + trans-2,cis-7-tetradecadienoyl-CoA [peroxisome] + fwd efficiency r_2243_enzyme [cytoplasm] | several | 1.3.3.6 | POX1 [YGL205W] | 12697341
r_2261: 2-enoyl-CoA hydratase (3-hydroxy-cis-tetradec-7-enoyl-CoA) | H2O [peroxisome] + trans-2,cis-7-tetradecadienoyl-CoA [peroxisome] => (R)-3-hydroxy-cis-tetradec-7-enoyl-CoA [peroxisome] + fwd efficiency r_2261_enzyme [cytoplasm] | several | 1.1.1.n12, 4.2.1.119 | FOX2 [YKR009C] | 12697341
r_2278: 3-hydroxyacyl-CoA dehydrogenase (3-oxo-cis-tetradec-7-enoyl-CoA) | NAD [peroxisome] + (R)-3-hydroxy-cis-tetradec-7-enoyl-CoA [peroxisome] => H+ [peroxisome] + NADH [peroxisome] + 3-oxo-cis-tetradec-7-enoyl-CoA [peroxisome] + fwd efficiency r_2278_enzyme [cytoplasm] | several | 1.1.1.n12, 4.2.1.119 | FOX2 [YKR009C] | 12697341
r_2290: acetyl-CoA C-acyltransferase (cis-dodec-5-enoyl-CoA) | CoA [peroxisome] + 3-oxo-cis-tetradec-7-enoyl-CoA [peroxisome] => acetyl-CoA [peroxisome] + cis-dodec-5-enoyl-CoA [peroxisome] + fwd efficiency r_2290_enzyme [cytoplasm] | several | 2.3.1.16 | POT1 [YIL160C] | 12697341
r_2244: acyl-CoA oxidase (cis-dodec-5-enoyl-CoA) | oxygen [peroxisome] + cis-dodec-5-enoyl-CoA [peroxisome] => hydrogen peroxide [peroxisome] + trans-2,cis-5-dodecadienoyl-CoA [peroxisome] + fwd efficiency r_2244_enzyme [cytoplasm] | several | 1.3.3.6 | POX1 [YGL205W] | 12697341
r_2262: 2-enoyl-CoA hydratase (3-hydroxy-cis-dodec-5-enoyl-CoA) | H2O [peroxisome] + trans-2,cis-5-dodecadienoyl-CoA [peroxisome] => (R)-3-hydroxy-cis-dodec-5-enoyl-CoA [peroxisome] + fwd efficiency r_2262_enzyme [cytoplasm] | several | 1.1.1.n12, 4.2.1.119 | FOX2 [YKR009C] | 12697341
r_2279: 3-hydroxyacyl-CoA dehydrogenase (3-oxo-cis-dodec-5-enoyl-CoA) | NAD [peroxisome] + (R)-3-hydroxy-cis-dodec-5-enoyl-CoA [peroxisome] => H+ [peroxisome] + NADH [peroxisome] + 3-oxo-cis-dodec-5-enoyl-CoA [peroxisome] + fwd efficiency r_2279_enzyme [cytoplasm] | several | 1.1.1.n12, 4.2.1.119 | FOX2 [YKR009C] | 12697341
r_2291: acetyl-CoA C-acyltransferase (cis-dec-3-enoyl-CoA) | CoA [peroxisome] + 3-oxo-cis-dodec-5-enoyl-CoA [peroxisome] => acetyl-CoA [peroxisome] + cis-dec-3-enoyl-CoA [peroxisome] + fwd efficiency r_2291_enzyme [cytoplasm] | several | 2.3.1.16 | POT1 [YIL160C] | 12697341
r_2295: delta3,delta2-enoyl-CoA isomerase (cis-dec-3-enoyl-CoA) | cis-dec-3-enoyl-CoA [peroxisome] => 4 H+ [peroxisome] + trans-dec-2-enoyl-CoA [peroxisome] + fwd efficiency r_2295_enzyme [cytoplasm] | several | 5.3.3.8 | ECI1 [YLR284C] | 12697341
r_2296: delta3,delta2-enoyl-CoA isomerase (trans-2,cis-5-dodecadienoyl-CoA) | trans-2,cis-5-dodecadienoyl-CoA [peroxisome] => trans-3,cis-5-dodecadienoyl-CoA [peroxisome] + fwd efficiency r_2296_enzyme [cytoplasm] | several | 5.3.3.8 | ECI1 [YLR284C] | 12697341
r_2301: delta(3,5)-delta(2,4)-dienoyl-CoA isomerase (trans-3,cis-5-dodecadienoyl-CoA) | trans-3,cis-5-dodecadienoyl-CoA [peroxisome] => trans-2,trans-4-dodecadienoyl-CoA [peroxisome] + fwd efficiency r_2301_enzyme [cytoplasm] | several | 5.3.3.- | DCI1 [YOR180C] | 12697341
r_2245: acyl-CoA oxidase (oleoyl-CoA) | oleoyl-CoA [peroxisome] + oxygen [peroxisome] => hydrogen peroxide [peroxisome] + trans-2,cis-9-octadecadienoyl-CoA [peroxisome] + fwd efficiency r_2245_enzyme [cytoplasm] | several | 1.3.3.6 | POX1 [YGL205W] | 12697341
r_2263: 2-enoyl-CoA hydratase (3-hydroxy-cis-octadec-9-enoyl-CoA) | 4 H+ [peroxisome] + H2O [peroxisome] + trans-2,cis-9-octadecadienoyl-CoA [peroxisome] => (R)-3-hydroxy-cis-octadec-9-enoyl-CoA [peroxisome] + fwd efficiency r_2263_enzyme [cytoplasm] | several | 1.1.1.n12, 4.2.1.119 | FOX2 [YKR009C] | 12697341
r_2280: 3-hydroxyacyl-CoA dehydrogenase (3-oxo-cis-octadec-9-enoyl-CoA) | NAD [peroxisome] + (R)-3-hydroxy-cis-octadec-9-enoyl-CoA [peroxisome] => H+ [peroxisome] + NADH [peroxisome] + 3-oxo-cis-octadec-9-enoyl-CoA [peroxisome] + fwd efficiency r_2280_enzyme [cytoplasm] | several | 1.1.1.n12, 4.2.1.119 | FOX2 [YKR009C] | 12697341
r_2292: acetyl-CoA C-acyltransferase (cis-hexadec-7-enoyl-CoA) | CoA [peroxisome] + 3-oxo-cis-octadec-9-enoyl-CoA [peroxisome] => acetyl-CoA [peroxisome] + cis-hexadec-7-enoyl-CoA [peroxisome] + fwd efficiency r_2292_enzyme [cytoplasm] | several | 2.3.1.16 | POT1 [YIL160C] | 12697341
r_2246: acyl-CoA oxidase (cis-hexadec-7-enoyl-CoA) | oxygen [peroxisome] + cis-hexadec-7-enoyl-CoA [peroxisome] => hydrogen peroxide [peroxisome] + trans-2,cis-7-hexadecadienoyl-CoA [peroxisome] + fwd efficiency r_2246_enzyme [cytoplasm] | several | 1.3.3.6 | POX1 [YGL205W] | 12697341
r_2264: 2-enoyl-CoA hydratase (3-hydroxy-cis-hexadec-7-enoyl-CoA) | H2O [peroxisome] + trans-2,cis-7-hexadecadienoyl-CoA [peroxisome] => (R)-3-hydroxy-cis-hexadec-7-enoyl-CoA [peroxisome] + fwd efficiency r_2264_enzyme [cytoplasm] | several | 1.1.1.n12, 4.2.1.119 | FOX2 [YKR009C] | 12697341
r_2281: 3-hydroxyacyl-CoA dehydrogenase (3-oxo-cis-hexadec-7-enoyl-CoA) | NAD [peroxisome] + (R)-3-hydroxy-cis-hexadec-7-enoyl-CoA [peroxisome] => H+ [peroxisome] + NADH [peroxisome] + 3-oxo-cis-hexadec-7-enoyl-CoA [peroxisome] + fwd efficiency r_2281_enzyme [cytoplasm] | several | 1.1.1.n12, 4.2.1.119 | FOX2 [YKR009C] | 12697341
r_2293: acetyl-CoA C-acyltransferase (cis-tetradec-5-enoyl-CoA) | CoA [peroxisome] + 3-oxo-cis-hexadec-7-enoyl-CoA [peroxisome] => acetyl-CoA [peroxisome] + cis-tetradec-5-enoyl-CoA [peroxisome] + fwd efficiency r_2293_enzyme [cytoplasm] | several | 2.3.1.16 | POT1 [YIL160C] | 12697341
r_2247: acyl-CoA oxidase (cis-tetradec-5-enoyl-CoA) | oxygen [peroxisome] + cis-tetradec-5-enoyl-CoA [peroxisome] => hydrogen peroxide [peroxisome] + trans-2,cis-5-tetradecadienoyl-CoA [peroxisome] + fwd efficiency r_2247_enzyme [cytoplasm] | several | 1.3.3.6 | POX1 [YGL205W] | 12697341
r_2265: 2-enoyl-CoA hydratase (3-hydroxy-cis-tetradec-5-enoyl-CoA) | H2O [peroxisome] + trans-2,cis-5-tetradecadienoyl-CoA [peroxisome] => (R)-3-hydroxy-cis-tetradec-5-enoyl-CoA [peroxisome] + fwd efficiency r_2265_enzyme [cytoplasm] | several | 1.1.1.n12, 4.2.1.119 | FOX2 [YKR009C] | 12697341
r_2282: 3-hydroxyacyl-CoA dehydrogenase (3-oxo-cis-tetradec-5-enoyl-CoA) | NAD [peroxisome] + (R)-3-hydroxy-cis-tetradec-5-enoyl-CoA [peroxisome] => H+ [peroxisome] + NADH [peroxisome] + 3-oxo-cis-tetradec-5-enoyl-CoA [peroxisome] + fwd efficiency r_2282_enzyme [cytoplasm] | several | 1.1.1.n12, 4.2.1.119 | FOX2 [YKR009C] | 12697341
r_2294: acetyl-CoA C-acyltransferase (cis-dodec-3-enoyl-CoA) | CoA [peroxisome] + 3-oxo-cis-tetradec-5-enoyl-CoA [peroxisome] => acetyl-CoA [peroxisome] + cis-dodec-3-enoyl-CoA [peroxisome] + fwd efficiency r_2294_enzyme [cytoplasm] | several | 2.3.1.16 | POT1 [YIL160C] | 12697341
r_2298: delta3,delta2-enoyl-CoA isomerase (cis-dodec-3-enoyl-CoA) | cis-dodec-3-enoyl-CoA [peroxisome] => 4 H+ [peroxisome] + trans-dodec-2-enoyl-CoA [peroxisome] + fwd efficiency r_2298_enzyme [cytoplasm] | several | 5.3.3.8 | ECI1 [YLR284C] | 12697341
r_2299: delta3,delta2-enoyl-CoA isomerase (trans-2,cis-5-tetradecadienoyl-CoA) | trans-2,cis-5-tetradecadienoyl-CoA [peroxisome] => trans-3,cis-5-tetradecadienoyl-CoA [peroxisome] + fwd efficiency r_2299_enzyme [cytoplasm] | several | 5.3.3.8 | ECI1 [YLR284C] | 12697341
r_2302: delta(3,5)-delta(2,4)-dienoyl-CoA isomerase (trans-3,cis-5-tetradecadienoyl-CoA) | trans-3,cis-5-tetradecadienoyl-CoA [peroxisome] => trans-2,trans-4-tetradecadienoyl-CoA [peroxisome] + fwd efficiency r_2302_enzyme [cytoplasm] | several | 5.3.3.- | DCI1 [YOR180C] | 12697341
r_2300: delta3,delta2-enoyl-CoA isomerase (trans-tetradec-3-enoyl-CoA) | trans-tetradec-3-enoyl-CoA [peroxisome] => 4 H+ [peroxisome] + trans-tetradec-2-enoyl-CoA [peroxisome] + fwd efficiency r_2300_enzyme [cytoplasm] | several | 5.3.3.8 | ECI1 [YLR284C] | 12697341
ACACT1m: acetyl-CoA C-acetyltransferase | 2 acetyl-CoA [mitochondrion] => acetoacetyl-CoA [mitochondrion] + CoA [mitochondrion] + flux forward coupling for R_ACACT1m [cytoplasm] + fwd efficiency ACACT1m_enzyme [cytoplasm] | several | 2.3.1.9 | ERG10 [YPL028W] | -
ACACT1m_REV: acetyl-CoA C-acetyltransferase (rev) | acetoacetyl-CoA [mitochondrion] + CoA [mitochondrion] => 2 acetyl-CoA [mitochondrion] + flux reverse coupling for R_ACACT1m [cytoplasm] + rev efficiency ACACT1m_enzyme [cytoplasm] | several | 2.3.1.9 | ERG10 [YPL028W] | -
ACACT1r: acetyl-CoA C-acetyltransferase | 2 acetyl-CoA => acetoacetyl-CoA + CoA + flux forward coupling for R_ACACT1r + fwd efficiency ACACT1r_enzyme | cytoplasm | 2.3.1.9 | ERG10 [YPL028W] | -
ACACT1r_REV: acetyl-CoA C-acetyltransferase (rev) | acetoacetyl-CoA + CoA => 2 acetyl-CoA + flux reverse coupling for R_ACACT1r + rev efficiency ACACT1r_enzyme | cytoplasm | 2.3.1.9 | ERG10 [YPL028W] | -

Genes: ERG10, POT1, POX1, FOX2, ECI1, DCI1